Pathway: Flagellar assembly - Streptococcus pneumoniae A026 (serotype 19F)
KEGG pathway spnn02040
Organism: Streptococcus pneumoniae A026 (serotype 19F) (Prokaryotes > Bacteria > Bacilli > Streptococcus)
The steps and any description are KEGG's general ones. This genome's genes are matched to them by orthology.
Class: Cellular Processes > Cell motility

## Genes
* T308_00720: L-cystine transport system substrate-binding protein [K02424]
* T308_05195: RNA polymerase primary sigma factor [K03086]
